One subsystem of ptrich_4.1_plastid_Thylakoid_Reconstruction_ComplexFix_070224 (samseaver/RNASeq_Enzyme_Abundance), a genome-scale metabolic model of an organism or community that the file does not name: 12 reactions and 3 genes.
The model file names no subsystems; reactions are grouped by the subsystem or pathway that their identifiers have in BiGG, VMH, KEGG or MetaCyc, so a group may be only a fragment of its pathway.

- 4-methylthio 2-oxobutyrate + H2O + Acetyl-CoA -> CoA + H+ + 2-(2'-Methylthio)ethylmalate in the d0. acetyl-CoA:4-methylthio-2-oxobutanoate C-acetyltransferase(thioester-hydrolysing, carboxymethyl-forming) (EC 2.3.3.-), no gene assigned.
- 2-(2'-Methylthio)ethylmalate <-> 3-(2'-Methylthio)ethylmalate in the d0. 2-(2'-methylthio)ethylmalate hydroxymutase (EC 5.4.4.-), encoded by Potri.008G172500 or Potri.010G065100 or Potri.003G107800.
- 9-Methylthio-2-nonanoic acid + H2O + Acetyl-CoA -> 2-(7'-Methylthio)heptylmalate + CoA + H+ in the d0. acetyl-CoA:9-methylthio-2-oxononanoate C-acetyltransferase(thioester-hydrolysing, carboxymethyl-forming) (EC 2.3.3.-), no gene assigned.
- 2-(7'-Methylthio)heptylmalate <-> 3-(7'-Methylthio)heptylmalate in the d0. 2-(3'-methylthio)heptylmalate hydroxymutase (EC 5.4.4.-), encoded by Potri.008G172500 or Potri.010G065100 or Potri.003G107800.
- 2-Oxo-5-methylthiopentanoic acid + H2O + Acetyl-CoA -> 2-(3'-Methylthio)propylmalate + CoA + H+ in the d0. acetyl-CoA:5-methylthio-2-oxopentanoate C-acetyltransferase(thioester-hydrolysing, carboxymethyl-forming) (EC 2.3.3.-, 2.3.3.17), no gene assigned.
- 2-(3'-Methylthio)propylmalate <-> 3-(3'-Methylthio)propylmalate in the d0. 2-(3'-methylthio)propylmalate hydroxymutase (EC 5.4.4.-), encoded by Potri.008G172500 or Potri.010G065100 or Potri.003G107800.
- 2-Oxo-7-methylthioheptanoic acid + H2O + Acetyl-CoA -> 2-(5'-Methylthio)pentylmalate + CoA + H+ in the d0. acetyl-CoA:7-methylthio-2-oxoheptanoate C-acetyltransferase(thioester-hydrolysing, carboxymethyl-forming) (EC 2.3.3.-), no gene assigned.
- 2-(5'-Methylthio)pentylmalate <-> 3-(5'-Methylthio)pentylmalate in the d0. 2-(3'-methylthio)pentylmalate hydroxymutase (EC 5.4.4.-), encoded by Potri.008G172500 or Potri.010G065100 or Potri.003G107800.
- 2-Oxo-6-methylthiohexanoic acid + H2O + Acetyl-CoA -> CoA + H+ + 2-(4'-Methylthio)butylmalate in the d0. acetyl-CoA:6-methylthio-2-oxohexanoate C-acetyltransferase(thioester-hydrolysing, carboxymethyl-forming) (EC 2.3.3.-), no gene assigned.
- 2-(4'-Methylthio)butylmalate <-> 3-(4'-Methylthio)butylmalate in the d0. 2-(3'-methylthio)butylmalate hydroxymutase (EC 5.4.4.-), encoded by Potri.008G172500 or Potri.010G065100 or Potri.003G107800.
- 8-Methylthio-2-octanoic acid + H2O + Acetyl-CoA -> CoA + H+ + 2-(6'-Methylthio)hexylmalate in the d0. acetyl-CoA:8-methylthio-2-oxooctanoate C-acetyltransferase(thioester-hydrolysing, carboxymethyl-forming) (EC 2.3.3.-), no gene assigned.
- 2-(6'-Methylthio)hexylmalate <-> 3-(6'-Methylthio)hexylmalate in the d0. 2-(3'-methylthio)hexylmalate hydroxymutase (EC 5.4.4.-), encoded by Potri.008G172500 or Potri.010G065100 or Potri.003G107800.

Genes: Potri.008G172500, Potri.010G065100, Potri.003G107800

Subsystem: Glucosinolate biosynthesis